Metabolic pathways - Seriola lalandi dorsalis (Yellowtail amberjack) (part 13 of 13)
KEGG pathway slal01100
Organism: Seriola lalandi dorsalis (Yellowtail amberjack) (Eukaryotes > Animals > Fishes > other Teleostei)
Genes are placed on KEGG's reference pathway by orthology. The organism may not use every step.

Further reactions
20-HETE <=> Arachidonate. Arachidonate + [Reduced NADPH---hemoprotein reductase] + Oxygen <=> 20-HETE + [Oxidized NADPH---hemoprotein reductase] + H2O (R07041, EC 1.14.14.80). Catalysed by long-chain fatty acid omega-monooxygenase: cyp2u1 (111671167).
11H-14,15-EETA <=> 15(S)-HPETE. 15(S)-HPETE <=> 11H-14,15-EETA (R07043, EC 1.14.14.1). Catalysed by cytochrome P450 family 2 subfamily J: 111653766, 111656353.
15(S)-HPETE <=> Arachidonate. Arachidonate + Oxygen <=> 15(S)-HPETE (R01593, EC 1.13.11.33). Catalysed by arachidonate 15-lipoxygenase (second type) / 8-lipoxygenase (S-type): 111655595.
15(S)-HPETE <=> (15S)-15-Hydroxy-5,8,11-cis-13-trans-eicosatetraenoate. 2 Glutathione + 15(S)-HPETE <=> Glutathione disulfide + (15S)-15-Hydroxy-5,8,11-cis-13-trans-eicosatetraenoate + H2O (R07035, EC 1.11.1.12). Catalysed by phospholipid-hydroperoxide glutathione peroxidase: gpx4a, 111658891.
15(S)-HPETE <=> 15H-11,12-EETA (R07042, EC 1.14.14.1). Catalysed by cytochrome P450 family 2 subfamily J: 111653766, 111656353.
15H-11,12-EETA <=> 11,12,15-THETA. 15H-11,12-EETA + H2O <=> 11,12,15-THETA (R07044, EC 1.14.14.1). Catalysed by cytochrome P450 family 2 subfamily J: 111653766, 111656353.
11H-14,15-EETA <=> 11,14,15-THETA. 11H-14,15-EETA + H2O <=> 11,14,15-THETA (R07045, EC 1.14.14.1). Catalysed by cytochrome P450 family 2 subfamily J: 111653766, 111656353.
19(S)-HETE <=> Arachidonate. Arachidonate + [Reduced NADPH---hemoprotein reductase] + Oxygen <=> 19(S)-HETE + [Oxidized NADPH---hemoprotein reductase] + H2O (R07046, EC 1.14.14.1, 1.14.14.80). Catalysed by cytochrome P450 family 2 subfamily J: 111653766, 111656353; long-chain fatty acid omega-monooxygenase: cyp2u1.
9(10)-EpOME <=> Linoleate. Linoleate + Oxygen + NADPH + H+ <=> 9(10)-EpOME + NADP+ + H2O (R07055, EC 1.14.14.1). Catalysed by cytochrome P450 family 2 subfamily J: 111653766, 111656353; cytochrome P450 family 3 subfamily A: 111645298, 111663275, 111663301.
12(13)-EpOME <=> Linoleate. Linoleate + Oxygen + NADPH + H+ <=> 12(13)-EpOME + NADP+ + H2O (R07056, EC 1.14.14.1). Catalysed by cytochrome P450 family 2 subfamily J: 111653766, 111656353; cytochrome P450 family 3 subfamily A: 111645298, 111663275, 111663301.
1-(1-Alkenyl)-sn-glycero-3-phosphoethanolamine <=> O-1-Alk-1-enyl-2-acyl-sn-glycero-3-phosphoethanolamine. O-1-Alk-1-enyl-2-acyl-sn-glycero-3-phosphoethanolamine + H2O <=> 1-(1-Alkenyl)-sn-glycero-3-phosphoethanolamine + Carboxylate (R07379, EC 3.1.1.4). Catalysed by secretory phospholipase A2: 111644948, 111645028, pla2g1b, proca1, 111655941, pla2g12b, 111660403, pla2g10, pla2g3, 111671169, 111671190; phospholipase B1, membrane-associated: 111651022, 111659872, 111661530, 111672653; cytosolic phospholipase A2: pla2g4ab, pla2g4c; calcium-independent phospholipase A2: pla2g6; HRAS-like suppressor 3: 111646783, 111655783, 111655836.
1-(1-Alkenyl)-sn-glycero-3-phosphoethanolamine <=> 1-(1-Alkenyl)-sn-glycerol. 1-(1-Alkenyl)-sn-glycero-3-phosphoethanolamine + H2O <=> 1-(1-Alkenyl)-sn-glycerol + Ethanolamine phosphate (R07380, EC 3.1.4.-). Catalysed by ectonucleotide pyrophosphatase/phosphodiesterase family member 6: enpp6 (111663609).
1-(1-Alkenyl)-sn-glycero-3-phosphoethanolamine <=> 1-(1-Alkenyl)-sn-glycero-3-phosphate. 1-(1-Alkenyl)-sn-glycero-3-phosphoethanolamine + H2O <=> 1-(1-Alkenyl)-sn-glycero-3-phosphate + Ethanolamine (R07388, EC 3.1.4.39). Catalysed by ectonucleotide pyrophosphatase/phosphodiesterase family member 2: enpp2 (111664429), 111665680; lysophospholipase D: gdpd1 (111655280), gdpd3a (111657707).
4-Fluoromuconolactone <=> 2-Maleylacetate. 4-Fluoromuconolactone + H2O <=> 2-Maleylacetate + Hydrofluoric acid (R08121, EC 3.1.1.45). Catalysed by carboxymethylenebutenolidase: cmbl.
9-cis-Retinol <=> 9-cis-Retinal. 9-cis-Retinol + NAD+ <=> 9-cis-Retinal + NADH + H+ (R08382, EC 1.1.1.315). Catalysed by 11-cis-retinol dehydrogenase / 3alpha-hydroxysteroid dehydrogenase: rdh5.
9-cis-Retinal <=> 9-cis-Retinoic acid. 9-cis-Retinal + Oxygen + H2O <=> 9-cis-Retinoic acid + Hydrogen peroxide (R08384, EC 1.2.3.1). Catalysed by aldehyde oxidase: aox6.
9-cis-Retinal <=> 9-cis-Retinoic acid. 9-cis-Retinal + NAD+ + H2O <=> 9-cis-Retinoic acid + NADH + H+ (R08385, EC 1.2.1.36). Catalysed by retinal dehydrogenase: 111644902, aldh1a2, aldh1a3.
9-cis-Retinol <=> 9-cis-Retinal. 9-cis-Retinol + NADP+ <=> 9-cis-Retinal + NADPH + H+ (R08383, EC 1.1.1.-). Catalysed by dehydrogenase/reductase SDR family member 4: dhrs4; retinol dehydrogenase 12: crdhl, rdh12, 111659164, 111662928, 111662929, 111666917, rdh12l.
Allopregnanolone <=> 5alpha-Pregnane-3alpha,17alpha-diol-20-one. Allopregnanolone + [Reduced NADPH---hemoprotein reductase] + Oxygen <=> 5alpha-Pregnane-3alpha,17alpha-diol-20-one + [Oxidized NADPH---hemoprotein reductase] + H2O (R13213, EC 1.14.14.19). Catalysed by steroid 17alpha-monooxygenase / 17alpha-hydroxyprogesterone deacetylase: cyp17a2, cyp17a1.
N-Acetyl-D-galactosamine <=> N-Acetyl-alpha-D-galactosamine 1-phosphate. N-Acetyl-D-galactosamine + ATP <=> N-Acetyl-alpha-D-galactosamine 1-phosphate + ADP (R08967, EC 2.7.1.157). Catalysed by N-acetylgalactosamine kinase: galk2 (111658545).
Links Long-chain acyl-CoA and CoA. Long-chain acyl-CoA + H2O <=> Long-chain fatty acid + CoA (R09450, EC 3.1.2.2). Catalysed by acyl-coenzyme A thioesterase 1/2/4: acot20, 111664693, 111665081, 111665082, 111668423, 111668437; acyl-coenzyme A thioesterase THEM4: them4 (111650907); acyl-coenzyme A thioesterase 7: acot7; acyl-coenzyme A thioesterase MBLAC2: mblac2 (111663855).
Prostaglandin F2alpha <=> Prostaglandin H2. Thioredoxin + Prostaglandin H2 <=> Thioredoxin disulfide + Prostaglandin F2alpha (R09506, EC 1.11.1.20). Catalysed by prostamide/prostaglandin F2alpha synthase: prxl2b (111657924).
FADH2 <=> FAD. FAD + NADPH + H+ <=> FADH2 + NADP+ (R09520, EC 1.5.1.30). Catalysed by biliverdin reductase / flavin reductase: blvrb.
Phosphatidylinositol-3,4,5-trisphosphate <=> 1-Phosphatidyl-1D-myo-inositol 3,4-bisphosphate. Phosphatidylinositol-3,4,5-trisphosphate + H2O <=> 1-Phosphatidyl-1D-myo-inositol 3,4-bisphosphate + Orthophosphate (R09827, EC 3.1.3.36, 3.1.3.86). Catalysed by inositol polyphosphate 5-phosphatase INPP5B/F: ocrl, inpp5b; phosphatidylinositol-3,4,5-trisphosphate 5-phosphatase 1: inpp5d (111669582); phosphatidylinositol-3,4,5-trisphosphate 5-phosphatase 2: inppl1a (111655298), inppl1b (111666355); inositol polyphosphate 5-phosphatase INPP5E: 111648733, inpp5e; synaptojanin: synj1.
Leukotriene C4 <=> Leukotriene D4. Leukotriene C4 + H2O <=> Leukotriene D4 + L-Glutamate (R09875, EC 3.4.19.14). Catalysed by gamma-glutamyltranspeptidase / glutathione hydrolase / leukotriene-C4 hydrolase: ggt5a, ggt5b, ggt1b.
2,3-Epoxymenaquinone <=> Menaquinol. 2,3-Epoxymenaquinone + Gla protein + H2O <=> Menaquinol + Gla protein precursor + CO2 + Oxygen (R09991, EC 4.1.1.90). Catalysed by vitamin K-dependent gamma-carboxylase: ggcx.
2,3-Epoxymenaquinone <=> Menaquinone. 2,3-Epoxymenaquinone + Dithiothreitol <=> Menaquinone + Oxidized dithiothreitol + H2O (R09992, EC 1.17.4.4). Catalysed by vitamin-K-epoxide reductase (warfarin-sensitive): vkorc1, vkorc1l1.
Linamarin <=> Acetone cyanohydrin. Linamarin + H2O <=> Acetone cyanohydrin + beta-D-Glucose (R10040, EC 3.2.1.21). Catalysed by beta-glucosidase: gba3.
N-Acetylaspartylglutamate <=> N-Acetyl-L-aspartate. ATP + N-Acetyl-L-aspartate + L-Glutamate <=> ADP + Orthophosphate + N-Acetylaspartylglutamate (R10678, EC 6.3.2.41). Catalysed by beta-citrylglutamate/N-acetylaspartylglutamate synthase: rimkla.
Very-long-chain (3R)-3-hydroxyacyl-CoA <=> Very-long-chain 3-oxoacyl-CoA. Very-long-chain (3R)-3-hydroxyacyl-CoA + NADP+ <=> Very-long-chain 3-oxoacyl-CoA + NADPH + H+ (R10826, EC 1.1.1.330). Catalysed by 17beta-estradiol 17-dehydrogenase / very-long-chain 3-oxoacyl-CoA reductase: hsd17b12b, hsd17b12a, hsd20b2.
Very-long-chain (3R)-3-hydroxyacyl-CoA <=> Very-long-chain trans-2,3-dehydroacyl-CoA. Very-long-chain (3R)-3-hydroxyacyl-CoA <=> Very-long-chain trans-2,3-dehydroacyl-CoA + H2O (R10827, EC 4.2.1.134). Catalysed by very-long-chain (3R)-3-hydroxyacyl-CoA dehydratase: 111655050, hacd2 (111657539), hacd1 (111665138), hacd3 (111666949), hacd4 (111667967).
1-Phosphatidyl-1D-myo-inositol 3,5-bisphosphate <=> 1-Phosphatidyl-1D-myo-inositol 5-phosphate. 1-Phosphatidyl-1D-myo-inositol 3,5-bisphosphate + H2O <=> 1-Phosphatidyl-1D-myo-inositol 5-phosphate + Orthophosphate (R10928, EC 3.1.3.95). Catalysed by myotubularin: mtm1; myotubularin-related protein 1/2: mtmr2 (111654041), mtmr1a (111668001); myotubularin-related protein 3/4: mtmr3 (111647959), mtmr4 (111663884); myotubularin-related protein 6/7/8: mtmr7a (111646497), mtmr6 (111662926), mtmr7b (111673588); myotubularin-related protein 14: mtmr14 (111668632).
1-Phosphatidyl-1D-myo-inositol 5-phosphate <=> 1-Phosphatidyl-D-myo-inositol 4,5-bisphosphate. ATP + 1-Phosphatidyl-1D-myo-inositol 5-phosphate <=> ADP + 1-Phosphatidyl-D-myo-inositol 4,5-bisphosphate (R05803, EC 2.7.1.149). Catalysed by 1-phosphatidylinositol-5-phosphate 4-kinase: pip4k2b (111660406), pip4k2aa (111662888), 111667829, pip4k2ca (111673833).
(S)-2-Aminobutanoate <=> 2-Oxobutanoate. (S)-2-Aminobutanoate + 2-Oxoglutarate <=> 2-Oxobutanoate + L-Glutamate (R10991, EC 2.6.1.42). Catalysed by branched-chain amino acid aminotransferase: bcat2, 111663219, bcat1.
(S)-2-Aminobutanoate <=> 2-Oxobutanoate. L-Alanine + 2-Oxobutanoate <=> Pyruvate + (S)-2-Aminobutanoate (R10992, EC 2.6.1.44). Catalysed by alanine-glyoxylate transaminase / (R)-3-amino-2-methylpropionate-pyruvate transaminase: 111664750, agxt2.
(S)-2-Aminobutanoate <=> gamma-L-Glutamyl-L-2-aminobutyrate. ATP + L-Glutamate + (S)-2-Aminobutanoate <=> ADP + Orthophosphate + gamma-L-Glutamyl-L-2-aminobutyrate (R10993, EC 6.3.2.2). Catalysed by glutamate---cysteine ligase catalytic subunit: gclc; glutamate---cysteine ligase regulatory subunit: gclm.
gamma-L-Glutamyl-L-2-aminobutyrate <=> Ophthalmate. ATP + gamma-L-Glutamyl-L-2-aminobutyrate + Glycine <=> ADP + Orthophosphate + Ophthalmate (R10994, EC 6.3.2.3). Catalysed by glutathione synthase: 111653220, gss.
1-Phosphatidyl-1D-myo-inositol 3,5-bisphosphate <=> 1-Phosphatidyl-1D-myo-inositol 3-phosphate. 1-Phosphatidyl-1D-myo-inositol 3,5-bisphosphate + H2O <=> 1-Phosphatidyl-1D-myo-inositol 3-phosphate + Orthophosphate (R12124, EC 3.1.3.-). Catalysed by phosphatidylinositol 3,5-bisphosphate 5-phosphatase: fig4a (111650575).
Polyprenol <=> Dolichol. Dolichol + NADP+ <=> Polyprenol + NADPH + H+ (R12299, EC 1.3.1.94). Catalysed by 3-oxo-5-alpha-steroid 4-dehydrogenase 3 / polyprenol reductase: srd5a3.
Dolichol <=> Dolichyl phosphate. CTP + Dolichol <=> CDP + Dolichyl phosphate (R01018, EC 2.7.1.108). Catalysed by dolichol kinase: dolk (111652420).
Dolichol <=> Dolichal. Dolichol + NADP+ <=> Dolichal + NADPH + H+ (R13403, EC 1.1.1.441). Catalysed by polyprenol dehydrogenase [NAD(P)H]: 111647544, 111655620, 111662713, dhrsx (111670320).
Dolichal <=> ditrans,polycis-Polyprenal. Dolichal + NADP+ <=> ditrans,polycis-Polyprenal + NADPH + H+ (R13444, EC 1.3.1.94). Catalysed by 3-oxo-5-alpha-steroid 4-dehydrogenase 3 / polyprenol reductase: srd5a3.
C22972 <=> C22966 + Hexadecanoic acid. C22972 + H2O <=> C22966 + Hexadecanoic acid (R12687, EC 3.-.-.-). Catalysed by GPI inositol-deacylase: pgap1.
C22966 <=> C22967. C22966 + H2O <=> C22967 + Unsaturated fatty acid (R13395, EC 3.1.1.-). Catalysed by post-GPI attachment to proteins factor 3: pgap3.
Daidzin <=> Daidzein. Daidzin + H2O <=> Daidzein + beta-D-Glucose (R13051, EC 3.2.1.21). Catalysed by beta-glucosidase: gba3.
5alpha-Pregnane-3,20-dione <=> 5alpha-Pregnan-17alpha-ol-3,20-dione. 5alpha-Pregnane-3,20-dione + [Reduced NADPH---hemoprotein reductase] + Oxygen <=> 5alpha-Pregnan-17alpha-ol-3,20-dione + [Oxidized NADPH---hemoprotein reductase] + H2O (R13212, EC 1.14.14.19). Catalysed by steroid 17alpha-monooxygenase / 17alpha-hydroxyprogesterone deacetylase: cyp17a2, cyp17a1.
(GlcN)1 (Man)3 (EtN)2 (P)2 (protein)1 (Ino-P)1 <=> (GalNAc)1 (GlcN)1 (Man)3 (EtN)2 (P)2 (protein)1 (Ino-P)1. UDP-N-acetyl-D-galactosamine + G13046 <=> UDP + G13350 (R13390). Catalysed by post-GPI attachment to proteins factor 4: pgap4 (111669638).
(GalNAc)1 (GlcN)1 (Man)3 (EtN)2 (P)2 (protein)1 (Ino-P)1 <=> (Gal)1 (GalNAc)1 (GlcN)1 (Man)3 (EtN)2 (P)2 (protein)1 (Ino-P)1. UDP-D-galactose + G13350 <=> UDP + G13351 (R13391, EC 2.4.1.62). Catalysed by ganglioside galactosyltransferase: b3galt4.
Polyprenol <=> ditrans,polycis-Polyprenal. Polyprenol + NAD+ <=> ditrans,polycis-Polyprenal + NADH + H+ (R13402, EC 1.1.1.441). Catalysed by polyprenol dehydrogenase [NAD(P)H]: 111647544, 111655620, 111662713, dhrsx.
21-Deoxycortisol <=> 11beta-Hydroxyandrost-4-ene-3,17-dione. 21-Deoxycortisol + [Reduced NADPH---hemoprotein reductase] + Oxygen <=> 11beta-Hydroxyandrost-4-ene-3,17-dione + Acetate + [Oxidized NADPH---hemoprotein reductase] + H2O (R13460, EC 1.14.14.32). Catalysed by steroid 17alpha-monooxygenase / 17alpha-hydroxyprogesterone deacetylase: cyp17a2, cyp17a1.
Acyl-[acyl-carrier protein] + Malonyl-[acyl-carrier protein] <=> 3-Oxoacyl-[acyl-carrier protein] + CO2 + Acyl-carrier protein (R02768, EC 2.3.1.179). Catalysed by 3-oxoacyl-[acyl-carrier-protein] synthase II: oxsm.

Other genes on the map
111661846: cytochrome b-c1 complex subunit Rieske, mitochondrial-like [K00411; EC 7.1.1.8]
uqcrfs1 (111669311): cytochrome b-c1 complex subunit Rieske, mitochondrial-like [K00411; EC 7.1.1.8]
cyc1 (111662033): ubiquinol-cytochrome c reductase cytochrome c1 subunit [K00413]
uqcrc1 (111670978): ubiquinol-cytochrome c reductase core subunit 1 [K00414]
uqcrh (111656317): cytochrome b-c1 complex subunit 6, mitochondrial-like [K00416]
uqcrb (111659294): ubiquinol-cytochrome c reductase subunit 7 [K00417]
uqcrq (111652685): ubiquinol-cytochrome c reductase subunit 8 [K00418]
uqcr10 (111664818): ubiquinol-cytochrome c reductase subunit 9 [K00419]
111647940: acyl-CoA desaturase-like [K00507; EC 1.14.19.1]
scd (111660218): acyl-CoA desaturase-like [K00507; EC 1.14.19.1]
scdb (111670060): acyl-CoA desaturase-like [K00507; EC 1.14.19.1]
111673048: acyl-CoA desaturase-like [K00507; EC 1.14.19.1]
111663549: galactosylgalactosylxylosylprotein 3-beta-glucuronosyltransferase 1-like [K00735; EC 2.4.1.135]
111665446: galactosylgalactosylxylosylprotein 3-beta-glucuronosyltransferase 1 isoform X1 [K00735; EC 2.4.1.135]
111646873: beta-galactoside alpha-2,6-sialyltransferase 2-like isoform X1 [K00779; EC 2.4.3.1]
st6gal2 (111662108): beta-galactoside alpha-2,6-sialyltransferase 2 [K00779; EC 2.4.3.1]
atp4a (111652775): potassium-transporting ATPase alpha chain 1 [K01542; EC 7.2.2.19]
atp4b (111668322): potassium-transporting ATPase subunit beta [K01543; EC 7.2.2.19]
glceb (111670127): D-glucuronyl C5-epimerase [K01793; EC 5.1.3.17]
atp5pb (111670825): F-type H+-transporting ATPase subunit b [K02127]
atp5mc3a (111654623): F-type H+-transporting ATPase subunit c [K02128]
111668366: F-type H+-transporting ATPase subunit c [K02128]
atp5mc1 (111669770): F-type H+-transporting ATPase subunit c [K02128]
atp5mf (111647590): F-type H+-transporting ATPase subunit f [K02130]
atp5pf (111644453): F-type H+-transporting ATPase subunit 6 [K02131]
111645147: F-type H+-transporting ATPase subunit alpha [K02132]
atp5f1a (111656812): F-type H+-transporting ATPase subunit alpha [K02132]
111653068: ATP synthase subunit beta, mitochondrial-like [K02133; EC 7.1.2.2]
111672429: ATP synthase subunit beta, mitochondrial [K02133; EC 7.1.2.2]
atp5f1d (111657485): F-type H+-transporting ATPase subunit delta [K02134]
atp5f1e (111670808): F-type H+-transporting ATPase subunit epsilon [K02135]
atp5f1c (111645979): F-type H+-transporting ATPase subunit gamma [K02136]
atp5po (111652706): F-type H+-transporting ATPase subunit O [K02137]
111652830: ATP synthase subunit d, mitochondrial-like [K02138]
atp5pd (111657756): ATP synthase subunit d, mitochondrial-like [K02138]
atp6v1h (111657006): V-type proton ATPase subunit H isoform X1 [K02144]
atp6v1ab (111662977): V-type proton ATPase catalytic subunit A [K02145; EC 7.1.2.2]
111666254: V-type proton ATPase catalytic subunit A-like [K02145; EC 7.1.2.2]
atp6v1b2b (111664453): V-type proton ATPase subunit B, brain isoform-like [K02147]
atp6v1b2a (111672984): V-type proton ATPase subunit B, brain isoform [K02147]
111645523: V-type proton ATPase subunit C 1-B-like [K02148]
atp6v1c1 (111658138): V-type proton ATPase subunit C 1 [K02148]
atp6v1c1b (111659396): V-type proton ATPase subunit C 1-A-like [K02148]
atp6v1d (111661487): V-type proton ATPase subunit D [K02149]
atp6v1e1b (111656494): V-type proton ATPase subunit E 1-like [K02150]
atp6v1e1a (111666081): V-type proton ATPase subunit E 1-like [K02150]
111671739: V-type proton ATPase subunit E 1-like [K02150]
atp6v1f (111670431): V-type proton ATPase subunit F [K02151]
atp6v1g1 (111651802): V-type proton ATPase subunit G 1-like [K02152]
atp6v0e2 (111651893): V-type proton ATPase subunit e 2-like [K02153]
atp6v0e1 (111664639): V-type proton ATPase subunit e 1-like [K02153]
tcirg1b (111646539): V-type proton ATPase 116 kDa subunit a-like [K02154]
atp6v0a2a (111655198): V-type proton ATPase 116 kDa subunit a-like isoform X1 [K02154]
atp6v0a2b (111660374): V-type proton ATPase 116 kDa subunit a [K02154]
atp6v0a1a (111660542): V-type proton ATPase 116 kDa subunit a isoform X1 [K02154]
atp6v0a1b (111664354): V-type proton ATPase 116 kDa subunit a-like isoform X1 [K02154]
cox11 (111664292): cytochrome c oxidase assembly protein subunit 11 [K02258]
cox17 (111652099): cytochrome c oxidase assembly protein subunit 17 [K02260]
cox4i2 (111661913): cytochrome c oxidase subunit 4 isoform 2, mitochondrial-like [K02263]
111652361: cytochrome c oxidase subunit 5A, mitochondrial-like [K02264]
111658526: cytochrome c oxidase subunit 5A, mitochondrial-like [K02264]
cox6b1 (111650257): cytochrome c oxidase subunit 6B1-like [K02267]
cox6c (111644280): cytochrome c oxidase subunit 6c [K02268]
cox7b (111659944): cytochrome c oxidase subunit 7b [K02271]
cox7c (111649716): cytochrome c oxidase subunit 7c [K02272]
fuom (111658176): fucose mutarotase [K02431; EC 5.1.3.29]
gnpda2 (111645554): glucosamine-6-phosphate isomerase 2 [K02564; EC 3.5.99.6]
gnpda1 (111652696): glucosamine-6-phosphate isomerase 1 [K02564; EC 3.5.99.6]
ndst1a (111646632): bifunctional heparan sulfate N-deacetylase/N-sulfotransferase 1 [K02576; EC 3.5.1.-, 2.8.2.8]
ndst2a (111669509): bifunctional heparan sulfate N-deacetylase/N-sulfotransferase 2 [K02577; EC 3.5.1.-, 2.8.2.8]
ndst3 (111664067): bifunctional heparan sulfate N-deacetylase/N-sulfotransferase 4-like isoform X1 [K02579; EC 3.5.1.-, 2.8.2.8]
slc33a1 (111654554): MFS transporter, PAT family, solute carrier family 33 (acetyl-CoA transportor), member 1 [K03372; EC 2.3.1.-]
111647863: V-type H+-transporting ATPase 21kDa proteolipid subunit [K03661]
atp6v0b (111657018): V-type H+-transporting ATPase 21kDa proteolipid subunit [K03661]
atp6ap1a (111644182): V-type proton ATPase subunit S1-like [K03662]
111644254: V-type proton ATPase subunit S1-like [K03662]
ndufs4 (111654893): NADH dehydrogenase (ubiquinone) Fe-S protein 4 [K03937]
ndufs5 (111645574): NADH dehydrogenase (ubiquinone) Fe-S protein 5 [K03938]
ndufs6 (111671426): NADH dehydrogenase (ubiquinone) Fe-S protein 6 [K03939]
ndufv3 (111663449): NADH dehydrogenase (ubiquinone) flavoprotein 3 [K03944]
ndufa1 (111648191): NADH dehydrogenase (ubiquinone) 1 alpha subcomplex subunit 1 [K03945]
ndufa2 (111669319): NADH dehydrogenase (ubiquinone) 1 alpha subcomplex subunit 2 [K03946]
ndufa3 (111652193): NADH dehydrogenase (ubiquinone) 1 alpha subcomplex subunit 3 [K03947]
coxfa4b (111652247): NADH dehydrogenase (ubiquinone) 1 alpha subcomplex subunit 4 [K03948]
coxfa4l2 (111659802): NADH dehydrogenase (ubiquinone) 1 alpha subcomplex subunit 4 [K03948]
ndufa4 (111660629): NADH dehydrogenase (ubiquinone) 1 alpha subcomplex subunit 4 [K03948]
ndufa4l2a (111670784): NADH dehydrogenase (ubiquinone) 1 alpha subcomplex subunit 4 [K03948]
ndufa5 (111667314): NADH dehydrogenase (ubiquinone) 1 alpha subcomplex subunit 5 [K03949]
111672159: NADH dehydrogenase (ubiquinone) 1 alpha subcomplex subunit 6 [K03950]
ndufa6 (111673798): NADH dehydrogenase (ubiquinone) 1 alpha subcomplex subunit 6 [K03950]
ndufa7 (111669974): NADH dehydrogenase (ubiquinone) 1 alpha subcomplex subunit 7 [K03951]
ndufa8 (111651540): NADH dehydrogenase (ubiquinone) 1 alpha subcomplex subunit 8 [K03952]
ndufa9a (111666106): NADH dehydrogenase (ubiquinone) 1 alpha subcomplex subunit 9 [K03953]
ndufa10 (111673163): NADH dehydrogenase (ubiquinone) 1 alpha subcomplex subunit 10 [K03954]
ndufab1 (111658555): NADH dehydrogenase (ubiquinone) 1 alpha/beta subcomplex 1, acyl-carrier protein [K03955]
ndufa11 (111662620): NADH dehydrogenase (ubiquinone) 1 alpha subcomplex subunit 11 [K03956]
ndufb1 (111661396): NADH dehydrogenase (ubiquinone) 1 beta subcomplex subunit 1 [K03957]
ndufb2 (111660047): NADH dehydrogenase (ubiquinone) 1 beta subcomplex subunit 2 [K03958]
ndufb3 (111666534): NADH dehydrogenase (ubiquinone) 1 beta subcomplex subunit 3 [K03959]
ndufb4 (111662907): NADH dehydrogenase (ubiquinone) 1 beta subcomplex subunit 4 [K03960]
ndufb5 (111650178): NADH dehydrogenase (ubiquinone) 1 beta subcomplex subunit 5 [K03961]
ndufb6 (111670401): NADH dehydrogenase (ubiquinone) 1 beta subcomplex subunit 6 [K03962]
ndufb7 (111665573): NADH dehydrogenase (ubiquinone) 1 beta subcomplex subunit 7 [K03963]
ndufb8 (111660196): NADH dehydrogenase (ubiquinone) 1 beta subcomplex subunit 8 [K03964]
111668501: NADH dehydrogenase (ubiquinone) 1 beta subcomplex subunit 8 [K03964]
ndufb9 (111665690): NADH dehydrogenase (ubiquinone) 1 beta subcomplex subunit 9 [K03965]
ndufb10 (111667562): NADH dehydrogenase (ubiquinone) 1 beta subcomplex subunit 10 [K03966]
ndufc1 (111663568): NADH dehydrogenase (ubiquinone) 1 subunit C1 [K03967]
ndufc2 (111654745): NADH dehydrogenase (ubiquinone) 1 subunit C2 [K03968]
111647718: glycosylphosphatidylinositol anchor attachment 1 protein-like [K05289]
gpaa1 (111661099): glycosylphosphatidylinositol anchor attachment 1 protein-like [K05289]
pigk (111658398): GPI-anchor transamidase subunit K [K05290]
pigs (111666130): GPI-anchor transamidase subunit S [K05291]
pigt (111670725): GPI-anchor transamidase subunit T [K05292]
pigu (111644261): GPI-anchor transamidase subunit U [K05293]
111644601: cytochrome c [K08738]
111648908: cytochrome c-like [K08738]
111673298: cytochrome c-a [K08738]
b4galnt3b (111653356): beta-1,4-N-acetylgalactosaminyltransferase 3-like [K09656; EC 2.4.1.244]
b4galnt4a (111661820): N-acetyl-beta-glucosaminyl-glycoprotein 4-beta-N-acetylgalactosaminyltransferase 1 [K09657; EC 2.4.1.244]
111659495: carbohydrate sulfotransferase 8-like [K09672; EC 2.8.2.-]
chst8 (111672258): carbohydrate sulfotransferase 8 [K09672; EC 2.8.2.-]
chst10 (111644406): carbohydrate sulfotransferase 10 isoform X1 [K09674; EC 2.8.2.-]
b3gat2 (111669448): galactosylgalactosylxylosylprotein 3-beta-glucuronosyltransferase 2 [K10157; EC 2.4.1.135]
ndufb11 (111658868): NADH dehydrogenase (ubiquinone) 1 beta subcomplex subunit 11 [K11351]
ndufa12 (111669090): NADH dehydrogenase (ubiquinone) 1 alpha subcomplex subunit 12 [K11352]
ndufa13 (111652591): NADH dehydrogenase (ubiquinone) 1 alpha subcomplex subunit 13 [K11353]
pdhx (111671251): dihydrolipoamide dehydrogenase-binding protein of pyruvate dehydrogenase complex [K13997]
pfkfb1 (111644217): 6-phosphofructo-2-kinase\/fructose-2, 6-bisphosphatase 1-like [K19028; EC 2.7.1.105, 3.1.3.46]
111673370: 6-phosphofructo-2-kinase\/fructose-2, 6-bisphosphatase-like isoform X1 [K19028; EC 2.7.1.105, 3.1.3.46]
pfkfb2b (111652080): 6-phosphofructo-2-kinase\/fructose-2, 6-bisphosphatase 2-like isoform X1 [K19029; EC 2.7.1.105, 3.1.3.46]
111655015: 6-phosphofructo-2-kinase\/fructose-2, 6-bisphosphatase 2-like isoform X1 [K19029; EC 2.7.1.105, 3.1.3.46]
pfkfb4b (111667727): 6-phosphofructo-2-kinase\/fructose-2, 6-bisphosphatase 4-like isoform X1 [K19030; EC 2.7.1.105, 3.1.3.46]
111670947: 6-phosphofructo-2-kinase\/fructose-2, 6-bisphosphatase 4 isoform X1 [K19030; EC 2.7.1.105, 3.1.3.46]
fahd2a (111661010): fumarylacetoacetate hydrolase domain-containing protein 2-like [K29029; EC 5.3.2.2]

Modules complete in this genome
Steroid hormone biosynthesis, cholesterol => pregnenolone => progesterone (M00107)
C21-Steroid hormone biosynthesis, progesterone => cortisol/cortisone (M00109)
C19/C18-Steroid hormone biosynthesis, pregnenolone => androstenedione => estrone (M00110)
Serine biosynthesis, glycerate-3P => serine (M00020)
GABA (gamma-Aminobutyrate) shunt (M00027)
Thyroid hormone biosynthesis, tyrosine => triiodothyronine/thyroxine (M00043)
C10-C20 isoprenoid biosynthesis, non-plant eukaryotes (M00367)
Urea cycle (M00029)
Methionine degradation (M00035)
Ubiquinone biosynthesis, eukaryotes, 4-hydroxybenzoate + polyprenyl-PP => ubiquinone (M00128)
Pyrimidine degradation, uracil => beta-alanine, thymine => 3-aminoisobutanoate (M00046)
Adenine ribonucleotide biosynthesis, IMP => ADP,ATP (M00049)
Guanine ribonucleotide biosynthesis, IMP => GDP,GTP (M00050)
Pyrimidine ribonucleotide biosynthesis, UMP => UDP/UTP,CDP/CTP (M00052)
Inositol phosphate metabolism, PI=> PIP2 => Ins(1,4,5)P3 => Ins(1,3,4,5)P4 (M00130)
Inositol phosphate metabolism, Ins(1,3,4,5)P4 => Ins(1,3,4)P3 => myo-inositol (M00131)
Inositol phosphate metabolism, Ins(1,3,4)P3 => phytate (M00132)
Polyamine biosynthesis, arginine => ornithine => putrescine (M00134)
Lysine degradation, lysine => saccharopine => acetoacetyl-CoA (M00032)
Deoxyribonucleotide biosynthesis, ADP/GDP/CDP/UDP => dATP/dGTP/dCTP/dUTP (M00053)
Methionine salvage pathway (M00034)
Leucine degradation, leucine => acetoacetate + acetyl-CoA (M00036)
beta-Oxidation, acyl-CoA synthesis (M00086)
GABA biosynthesis, eukaryotes, putrescine => GABA (M00135)
GPI-anchor biosynthesis, core oligosaccharide (M00065)
Lactosylceramide biosynthesis (M00066)
C1-unit interconversion, eukaryotes (M00141)
N-glycan precursor biosynthesis (M00055)
Glycosaminoglycan biosynthesis, linkage tetrasaccharide (M00057)
Glycosaminoglycan biosynthesis, chondroitin sulfate backbone (M00058)
Glycosaminoglycan biosynthesis, heparan sulfate backbone (M00059)
Cysteine biosynthesis, homocysteine + serine => cysteine (M00338)
Melatonin biosynthesis, animals, tryptophan => serotonin => melatonin (M00037)
Tryptophan metabolism, tryptophan => kynurenine => 2-aminomuconate (M00038)
Catecholamine biosynthesis, tyrosine => dopamine => noradrenaline => adrenaline (M00042)
Tyrosine degradation, tyrosine => homogentisate (M00044)
Histidine degradation, histidine => N-formiminoglutamate => glutamate (M00045)
Creatine pathway (M00047)
NADH dehydrogenase (ubiquinone) Fe-S protein/flavoprotein complex, mitochondria (M00143)
NADH dehydrogenase (ubiquinone) 1 alpha subcomplex (M00146)
NADH dehydrogenase (ubiquinone) 1 beta subcomplex (M00147)
Succinate dehydrogenase (ubiquinone) (M00148)
Citrate cycle, first carbon oxidation, oxaloacetate => 2-oxoglutarate (M00010)
Citrate cycle, second carbon oxidation, 2-oxoglutarate => oxaloacetate (M00011)
Glycolysis, core module involving three-carbon compounds (M00002)
Gluconeogenesis, oxaloacetate => fructose-6P (M00003)
Pentose phosphate pathway (Pentose phosphate cycle) (M00004)
PRPP biosynthesis, ribose-5P => PRPP (M00005)
Pentose phosphate pathway, oxidative phase, glucose-6P => ribulose-5P (M00006)
Glycolysis (Embden-Meyerhof pathway), glucose => pyruvate (M00001)
Glutathione biosynthesis, glutamate => glutathione (M00118)
Fatty acid elongation in endoplasmic reticulum (M00415)
Pentose phosphate pathway, non-oxidative phase, fructose-6P => ribose-5P (M00007)
Citrate cycle (TCA cycle, Krebs cycle) (M00009)
Cholecalciferol biosynthesis (M00103)
Glucuronate pathway (uronate pathway) (M00014)
Proline biosynthesis, glutamate => proline (M00015)
Coenzyme A biosynthesis, pantothenate => CoA (M00120)
C5 isoprenoid biosynthesis, mevalonate pathway (M00095)
Acylglycerol degradation (M00098)
Sphingosine biosynthesis (M00099)
Sphingosine degradation (M00100)
Cholesterol biosynthesis, FPP => cholesterol (M00101)
Propanoyl-CoA metabolism, propanoyl-CoA => succinyl-CoA (M00741)
Purine degradation, xanthine => urea (M00546)
UDP-Glc biosynthesis, Glc => UDP-Glc (M00549)
Betaine biosynthesis, choline => betaine (M00555)
Glycine cleavage system (M00621)
Galactose degradation, Leloir pathway, galactose => alpha-D-glucose-1P (M00632)
UDP-Gal biosynthesis, Gal => UDP-Gal (M00554)
Sulfoglycolipids biosynthesis, ceramide/1-alkyl-2-acylglycerol => sulfatide/seminolipid (M00067)
Glycosphingolipid biosynthesis, ganglio series, LacCer => GT3 (M00069)
Glycosphingolipid biosynthesis, lacto-series, LacCer => Lc4Cer (M00070)
Glycosphingolipid biosynthesis, neolacto-series, LacCer => nLc4Cer (M00071)
N-glycosylation by oligosaccharyltransferase (M00072)
N-glycan precursor trimming (M00073)
N-glycan biosynthesis, complex type (M00075)
Dermatan sulfate degradation (M00076)
Chondroitin sulfate degradation (M00077)
V-type ATPase, eukaryotes (M00160)
Heparan sulfate degradation (M00078)
Keratan sulfate degradation (M00079)
Fatty acid biosynthesis, initiation (M00082)
Fatty acid biosynthesis, elongation (M00083)
Pyruvate oxidation, pyruvate => acetyl-CoA (M00307)
Fatty acid elongation in mitochondria (M00085)
beta-Oxidation (M00087)
Triacylglycerol biosynthesis (M00089)
Phosphatidylcholine (PC) biosynthesis, choline => PC (M00090)
Phosphatidylcholine (PC) biosynthesis, PE => PC (M00091)
Phosphatidylethanolamine (PE) biosynthesis, ethanolamine => PE (M00092)
Ceramide biosynthesis (M00094)
beta-Oxidation, peroxisome, VLCFA (M00861)
Fatty acid biosynthesis in mitochondria, animals (M00873)
Heme biosynthesis, animals and fungi, glycine => heme (M00868)
Tetrahydrobiopterin biosynthesis, GTP => BH4 (M00842)
Arginine biosynthesis, ornithine => arginine (M00844)
Glycogen degradation, glycogen => glucose-6P (M00855)
Glycogen biosynthesis, glucose-1P => glycogen/starch (M00854)
Lipoic acid biosynthesis, eukaryotes, octanoyl-ACP => dihydrolipoyl-H (M00882)
Lipoic acid biosynthesis, animals and bacteria, octanoyl-ACP => dihydrolipoyl-H => dihydrolipoyl-E2 (M00883)
Molybdenum cofactor biosynthesis, GTP => molybdenum cofactor (M00880)
UDP-GlcNAc biosynthesis, eukaryotes, Fru-6P => UDP-GlcNAc (M00892)
O-glycan biosynthesis, mannose type (core M3) (M00872)
Pyrimidine deoxyribonucleotide biosynthesis, UDP => dTTP (M00938)
Proline degradation, proline => glutamate (M00970)
Proline metabolism (M00972)
Guanine ribonucleotide degradation, GMP => Urate (M00959)
CMP-Neu5Ac/Neu5Gc biosynthesis, animals, UDP-GlcNAc => CMP-Neu5Ac => CMP-Neu5Gc (M00955)
Betaine metabolism, animals, betaine => glycine (M00974)
Adenine ribonucleotide degradation, AMP => Urate (M00958)
NAD biosynthesis, tryptophan => quinolinate => NAD (M00912)
GDP-L-Fuc biosynthesis, GDP-Man => GDP-L-Fuc (M01016)
GPI-anchor remodeling (M00983)
UDP-GlcNAc biosynthesis, GlcNAc => UDP-GlcNAc (M01003)
GDP-Man biosynthesis, Man => GDP-Man (M01015)
GDP-L-Fuc biosynthesis, L-Fuc => GDP-L-Fuc (M01001)
GDP-Man biosynthesis, Fru-6P => GDP-Man (M01000)
C19-Steroid hormone biosynthesis, pregnenolone => testosterone => dihydrotestosterone (M00976)
